PWY-8086-GS in Blautia producta
Subsystem of YL58 (AGStecher/OMM12-Resource), a genome-scale metabolic model of Blautia producta. It holds 7 reactions and 4 genes.

1. (S)-Lactate:NAD+ oxidoreductase (rxn00499_c0), EC 1.1.1.27
   NAD + L-Lactate ⇌ H+ + Pyruvate + NADH  (cytosol)
   Genes: QQQ94840_1

2. (S)-malate hydro-lyase (fumarate-forming) (rxn00799_c0), EC 4.2.1.2
   L-Malate ⇌ H2O + Fumarate  (cytosol)
   Genes: QQQ93509_1 or QQQ93956_1

3. fumarate reductase (rxn08527_c0), EC 1.3.5.1
   Fumarate + Menaquinol 8 → Succinate + Menaquinone 8  (cytosol)
   Genes: QQQ94832_1

4. succinate dehydrogenase (menaquinol 7:0 proton) (rxn13706_c0), EC 1.3.5.1
   Fumarate [cytosol] + mql7 [extracellular space] ⇌ Succinate [cytosol] + Menaquinone 7 [extracellular space]
   Genes: QQQ94832_1

5. fumarate reductase (rxn08528_c0), EC 1.3.5.1
   Fumarate + 2-Demethylmenaquinol 8 → Succinate + 2-Demethylmenaquinone 8  (cytosol)
   Genes: QQQ94832_1

6. succinate dehydrogenase (methylmenaquinol 7: 0proton) (rxn13707_c0), EC 1.3.5.1
   Fumarate [cytosol] + methymenaquinol 7 [extracellular space] → Succinate [cytosol] + methylmenaquinone 7 [extracellular space]
   Genes: QQQ94832_1

7. 3-Mercaptolactate:NAD+ oxidoreductase (rxn02228_c0), EC 1.1.1.27
   NAD + 3-Mercaptolactate ⇌ H+ + NADH + Mercaptopyruvate  (cytosol)
   Genes: QQQ94840_1